One subsystem of AGORA 1.03 Peptoniphilus harei ACS-146-V-Sch2b, a genome-scale metabolic model of Peptoniphilus harei ACS-146-V-Sch2b: 30 reactions and 20 genes.

- chorismate + L-glutamine => 4-amino-4-deoxychorismate + L-glutamate(1-) in the cytosol. 4-amino-4-deoxychorismate synthase (EC 2.6.1.85), encoded by 908338.3.peg.1343.
- 4-amino-4-deoxychorismate => 4-Aminobenzoate + proton + pyruvate in the cytosol. 4-aminobenzoate synthase (EC 4.1.3.38), encoded by 908338.3.peg.1343.
- 2-Amino-4-hydroxy-6-hydroxymethyl-7,8-dihydropteridine + 4-Aminobenzoate => Dihydropteroate + Water in the cytosol. dihydropteroate synthase, encoded by g.3675.peg.785.
- ATP + Dihydropteroate + L-glutamate(1-) => ADP + 7,8-Dihydrofolate + proton + hydrogenphosphate in the cytosol. dihydrofolate synthase (EC 6.3.2.12, 6.3.2.17), encoded by 908338.3.peg.373 or 908338.3.peg.693.
- 7,8-Dihydrofolate + Nicotinamide adenine dinucleotide phosphate <=> Folate + Nicotinamide adenine dinucleotide phosphate - reduced in the cytosol. dihydrofolate reductase, encoded by g.3675.peg.1605.
- 7,8-Dihydrofolate + proton + Nicotinamide adenine dinucleotide phosphate - reduced <=> Nicotinamide adenine dinucleotide phosphate + 5,6,7,8-Tetrahydrofolate in the cytosol. Dihydrofolate Reductase (EC 1.5.1.3), encoded by 908338.3.peg.660.
- ATP + 4 L-glutamate(1-) + 5,6,7,8-Tetrahydrofolate => pentaglutamyl folate (THF) + ADP + 3 Water + proton + hydrogenphosphate in the cytosol. Folylpolyglutamate Synthetase, encoded by 908338.3.peg.373 or 908338.3.peg.693.
- ATP + L-glutamate(1-) + 5,6,7,8-Tetrahydrofolate => ADP + proton + hydrogenphosphate + Tetrahydrofolyl-[Glu](2) in the cytosol. TetrahydrofolateL-glutamate gamma-ligase (ADP-forming) (EC 6.3.2.17), encoded by (g.3675.peg.1007 or g.3675.peg.1069) and (g.3675.peg.1007 or g.3675.peg.1069).
- ATP + Formate + 5,6,7,8-Tetrahydrofolate => 10-Formyltetrahydrofolate + ADP + hydrogenphosphate in the cytosol. Formate-Tetrahydrofolate Ligase, encoded by g.3675.peg.1637.
- 10-Formyltetrahydrofolate + ATP + 4 L-glutamate(1-) => 10-formyltetrahydrofolate-[Glu](5) + ADP + 3 Water + proton + hydrogenphosphate in the cytosol. Folylpolyglutamate Synthetase (10Fthf), encoded by (g.3675.peg.1069 or g.3675.peg.1007) and (g.3675.peg.1007 or g.3675.peg.1069).
- Water + 5,10-Methenyltetrahydrofolate <=> 10-Formyltetrahydrofolate + proton in the cytosol. Methenyltetrahydrofolate Cyclohydrolase (EC 1.5.1.15, 3.5.4.9), encoded by g.3675.peg.1637 or (g.3675.peg.805 and g.3675.peg.805).
- 5-Formiminotetrahydrofolate + L-glutamate(1-) <=> N-Formimidoyl-L-glutamate + proton + 5,6,7,8-Tetrahydrofolate in the cytosol. Glutamate formiminotransferase (EC 2.1.2.5) @ Glutamate formyltransferase, encoded by g.3675.peg.1715 or g.3675.peg.1450.
- Glycine + Nicotinamide adenine dinucleotide + 5,6,7,8-Tetrahydrofolate => carbon dioxide + 5,10-Methylenetetrahydrofolate + Nicotinamide adenine dinucleotide - reduced + Ammonium in the cytosol. Glycine Cleavage System (EC 1.4.4.2, 1.8.1.4, 2.1.2.10), encoded by g.3675.peg.1073.
- 5-Methyltetrahydrofolate + Nicotinamide adenine dinucleotide phosphate <=> 2 proton + 5,10-Methylenetetrahydrofolate + Nicotinamide adenine dinucleotide phosphate - reduced in the cytosol. methylenetetrahydrofolate reductase NADPH2, encoded by unknown gene.
- 5,10-Methylenetetrahydrofolate + Nicotinamide adenine dinucleotide phosphate <=> 5,10-Methenyltetrahydrofolate + Nicotinamide adenine dinucleotide phosphate - reduced in the cytosol. Methylenetetrahydrofolate Dehydrogenase (NADP) (EC 1.5.1.5), encoded by g.3675.peg.805 and g.3675.peg.805.
- 5-formyltetrahydrofolate(2-) + proton <=> Water + 5,10-Methenyltetrahydrofolate in the cytosol. aminomethyltransferase, encoded by g.3675.peg.1073.
- 5-Formiminotetrahydrofolate + 2 proton <=> 5,10-Methenyltetrahydrofolate + Ammonium in the cytosol. Formiminotetrahydrofolate Cyclodeaminase (Ec 4.3.1.4), encoded by g.3675.peg.1684.
- 5,10-Methylenetetrahydrofolate + Nicotinamide adenine dinucleotide <=> 5,10-Methenyltetrahydrofolate + Nicotinamide adenine dinucleotide - reduced in the cytosol. Methylenetetrahydrofolate Dehydrogenase (NAD) (EC 1.5.1.15), no gene assigned.
- 4-Aminobenzoate + 6-hydroxymethyl-dihydropterin pyrophosphate => Dihydropteroate + Diphosphate in the cytosol. dihydropteroate synthase (EC 2.5.1.15), encoded by 908338.3.peg.1128.
- 2-Amino-4-hydroxy-6-hydroxymethyl-7,8-dihydropteridine diphosphate + 4-Aminobenzoate => Dihydropteroate + Diphosphate in the cytosol. dihydropteroate synthase (EC 2.5.1.15), encoded by g.3675.peg.785.
- 7,8-dihydroneopterin 3-triphosphate(4-) + 3 Water => Dihydroneopterin + 2 proton + 3 hydrogenphosphate in the cytosol. alkaline phosphatase (Dihydroneopterin) (EC 3.1.3.1), encoded by g.3675.peg.944.
- Dihydroneopterin => 2-Amino-4-hydroxy-6-hydroxymethyl-7,8-dihydropteridine + glycolaldehyde in the cytosol. dihydroneopterin aldolase, encoded by g.3675.peg.946.
- 2-Amino-4-hydroxy-6-hydroxymethyl-7,8-dihydropteridine + ATP => 2-Amino-4-hydroxy-6-hydroxymethyl-7,8-dihydropteridine diphosphate + AMP + proton in the cytosol. 2-amino-4-hydroxy-6-hydroxymethyldihydropteridine diphosphokinase, encoded by g.3675.peg.946.
- Dihydroneopterin => 6-hydroxymethyl dihydropterin + glycolaldehyde in the cytosol. dihydroneopterin aldolase, encoded by 908338.3.peg.208.
- 6-hydroxymethyl dihydropterin + ATP => 6-hydroxymethyl-dihydropterin pyrophosphate + AMP + proton in the cytosol. 6-hydroxymethyl-dihydropterin pyrophosphokinase (EC 2.7.6.3), encoded by 908338.3.peg.208.
- 5-formyltetrahydrofolate(2-) + ATP => ADP + 5,10-Methenyltetrahydrofolate + hydrogenphosphate in the cytosol. 5-Formethyltetrahydrofolate Cyclo-Ligase (EC 6.3.3.2), encoded by g.3675.peg.1654.
- GTP + Water => Formamidopyrimidine nucleoside triphosphate in the cytosol. GTP 7, 8-8, 9-Dihydrolase (EC 3.5.4.16), encoded by g.3675.peg.463.
- Formamidopyrimidine nucleoside triphosphate + Water => 2,5-Diaminopyrimidine nucleoside triphosphate + Formate + proton in the cytosol. Formamidopyrimidine Nucleoside Triphosphate 7, 8-8, 9-Dihydrolase (EC 3.5.4.16), encoded by g.3675.peg.463.
- 2,5-Diaminopyrimidine nucleoside triphosphate => 2,5-Diamino-6-(5-triphosphoryl-3,4-trihydroxy-2-oxopentyl)- amino-4-oxopyrimidine in the cytosol. GTP 7, 8-8, 9-Dihydrolase (EC 3.5.4.16), encoded by g.3675.peg.463.
- 7,8-dihydroneopterin 3-triphosphate(4-) + Water => 2,5-Diamino-6-(5-triphosphoryl-3,4-trihydroxy-2-oxopentyl)- amino-4-oxopyrimidine in the cytosol. 2-Amino-4-Hydroxy-6- (Erythro-1, 2, 3-Trihydroxypropyl) Dihydropteridine Triphosphate 7, 8-8, 9-Dihydrolase (EC 3.5.4.16), encoded by g.3675.peg.463.

Genes: 908338.3.peg.1343, g.3675.peg.944, g.3675.peg.1605, 908338.3.peg.660, 908338.3.peg.373, 908338.3.peg.693, g.3675.peg.946, 908338.3.peg.208, g.3675.peg.785, 908338.3.peg.1128, g.3675.peg.1073, g.3675.peg.1684, g.3675.peg.1069, g.3675.peg.1007, g.3675.peg.1654, g.3675.peg.1637, g.3675.peg.1715, g.3675.peg.1450, g.3675.peg.805, g.3675.peg.463

Subsystem: Folate metabolism